One subsystem of AGORA2 Comamonas testosteroni ATCC 11996, a genome-scale metabolic model of Comamonas testosteroni ATCC 11996, version 2.01: 28 reactions and 19 genes.

reaction | equation | compartment | EC | gene rule | PMID
Cobinamide adenyltransferase | ATP + Cobinamide + H+ <=> Adenosyl cobinamide + triphosphate(5-) | cytosol | 2.5.1.17 | CTATCC11996_RS20705 | -
Adenosyl cobinamide kinase | Adenosyl cobinamide + ATP => Adenosyl cobinamide phosphate + ADP + H+ | cytosol | 2.7.1.156 | CTATCC11996_RS20725 | -
Adenosyl cobinamide phosphate guanyltransferase | Adenosyl cobinamide phosphate + GTP + H+ => Adenosine-GDP-cobinamide + Diphosphate | cytosol | 2.7.1.156 | CTATCC11996_RS20725 | -
Adenosylcobalamin 5-phosphate synthase | Adenosine-GDP-cobinamide + N1-(alpha-D-ribosyl)-5,6-dimethylbenzimidazole => Adenosylcobalamin + GMP + H+ | cytosol | 3.1.3.73 | CTATCC11996_RS06285 | -
Adenosyl cobinamide kinase (GTP) | Adenosyl cobinamide + GTP => Adenosyl cobinamide phosphate + GDP + H+ | cytosol | 2.7.1.156 | CTATCC11996_RS20725 | -
cobaltochelatase | ATP + Co2+ + H2O + Hydrogenobyrinate a,c diamide => ADP + Cob(II)yrinate a,c diamide + 3 H+ + phosphate | cytosol | 6.6.1.2 | CTATCC11996_RS02795 or CTATCC11996_RS02800 | -
cob(II)yrinic acid a,c-diamide reductase | 2 Cob(II)yrinate a,c diamide + NADH => 2 Cob(I)yrinate a,c diamide + H+ + NAD+ | cytosol | 1.16.8.1 | CTATCC11996_RS20700 | -
cob(I)yrinic acid a,c-diamide adenosyltransferase | ATP + Cob(I)yrinate a,c diamide + H+ => Adenosyl cobyrinate diamide + triphosphate(5-) | cytosol | 2.5.1.17 | CTATCC11996_RS20705 | -
adenosylcobyric acid synthase (glutamine-hydrolysing) | Adenosyl cobyrinate diamide + 4 ATP + 4 L-glutamine + 4 H2O => adenosyl-cobyric acid + 4 ADP + 4 L-glutamate + 4 H+ + 4 phosphate | cytosol | 6.3.5.10 | CTATCC11996_RS20675 | -
adenosylcobinamide-phosphate synthase | adenosyl-cobyric acid + 1-Aminopropan-2-ol + ATP => Adenosyl cobinamide + ADP + H+ + phosphate | cytosol | 6.3.1.10 | CTATCC11996_RS20695 | -
adenosylcobinamide-phosphate synthase | adenosyl-cobyric acid + D-1-Aminopropan-2-ol O-phosphate + ATP => Adenosyl cobinamide phosphate + ADP + H+ + phosphate | cytosol | 6.3.1.10 | CTATCC11996_RS20695 | -
precorrin-2 C20-methyltransferase | S-Adenosyl-L-methionine + cobalt-precorrin 2 => S-Adenosyl-L-homocysteine + cobalt-precorrin 3 + H+ | cytosol | 2.1.1.130 | CTATCC11996_RS20540 | -
S adenosyl L methionine precorrin 1 C methyltransferase | S-Adenosyl-L-methionine + Precorrin 1 <=> S-Adenosyl-L-homocysteine + dihydrosirohydrochlorin | cytosol | - | CTATCC11996_RS06510 or CTATCC11996_RS18390 | -
S adenosyl L methionine uroporphyrinogen III C methyltransferase | S-Adenosyl-L-methionine + Uroporphyrinogen III <=> S-Adenosyl-L-homocysteine + H+ + Precorrin 1 | cytosol | - | CTATCC11996_RS18390 or CTATCC11996_RS06510 | -
precorrin-2 C20-methyltransferase | S-Adenosyl-L-methionine + dihydrosirohydrochlorin => S-Adenosyl-L-homocysteine + H+ + Precorrin 3 A | cytosol | 2.1.1.130 | CTATCC11996_RS20540 | -
Cobalamin biosynthesis protein CobG | H+ + 0.5 O2 + Precorrin 3 A => Precorrin 3B | cytosol | 1.14.13.83 | CTATCC11996_RS20530 | -
precorrin-3B C17-methyltransferase | S-Adenosyl-L-methionine + Precorrin 3B => S-Adenosyl-L-homocysteine + 3 H+ + Precorrin 4 | cytosol | 2.1.1.131 | CTATCC11996_RS20545 | -
precorrin-4 C11-methyltransferase | S-Adenosyl-L-methionine + Precorrin 4 => S-Adenosyl-L-homocysteine + H+ + Precorrin 5 | cytosol | 2.1.1.133 | CTATCC11996_RS20565 | -
Precorrin 5 <=> Precorrin 6X | S-Adenosyl-L-methionine + H2O + Precorrin 5 => Acetate + S-Adenosyl-L-homocysteine + H+ + Precorrin 6A | cytosol | 2.1.1.152 | CTATCC11996_RS20570 | -
sirohydrochlorin dehydrogenase (NAD) | dihydrosirohydrochlorin + NAD+ => H+ + NADH + sirohydrochlorin | cytosol | 1.3.1.76, 2.1.1.107 | - | -
sirohydrochlorin ferrochelatase | Fe2+ + sirohydrochlorin => 3 H+ + Siroheme | cytosol | 2.1.1.107, 1.3.1.76, 4.99.1.4 | - | -
precorrin-3B C17-methyltransferase | S-Adenosyl-L-methionine + cobalt-precorrin 3 => S-Adenosyl-L-homocysteine + cobalt-precorrin 4 | cytosol | 2.1.1.131 | CTATCC11996_RS20545 | -
precorrin-4 C11-methyltransferase | S-Adenosyl-L-methionine + cobalt-precorrin 4 => S-Adenosyl-L-homocysteine + cobalt-precorrin 5 + H+ | cytosol | 2.1.1.133 | CTATCC11996_RS20565 | -
precorrin-8X methylmutase | cobalt-precorrin 8 <=> Cobyrinate | cytosol | 5.4.1.2 | CTATCC11996_RS20535 | -
Oxygen Independent coproporphyrinogen-III oxidase | 2 S-Adenosyl-L-methionine + Coproporphyrinogen III => 2 CO2 + 2 5-Deoxyadenosine + 2 L-methionine + Protoporphyrinogen IX | cytosol | 1.3.99.22 | CTATCC11996_RS21480 | -
precorrin-8X methylmutase | H+ + Precorrin 8 => Hydrogenobyrinate | cytosol | 5.4.1.2 | CTATCC11996_RS20535 | -
alpha-ribazole 5-phosphate phosphatase | N1-(5-Phospho-alpha-D-ribosyl)-5,6-dimethylbenzimidazole + H2O => phosphate + N1-(alpha-D-ribosyl)-5,6-dimethylbenzimidazole | cytosol | 3.1.3.- | CTATCC11996_RS06290 | -
threonine-phosphate decarboxylase | H+ + L-Threonine O-3-phosphate => D-1-Aminopropan-2-ol O-phosphate + CO2 | cytosol | 4.1.1.81 | CTATCC11996_RS20690 | -

Genes: CTATCC11996_RS20725, CTATCC11996_RS20695, CTATCC11996_RS20675, CTATCC11996_RS06285, CTATCC11996_RS20705, CTATCC11996_RS02795, CTATCC11996_RS02800, CTATCC11996_RS20540, CTATCC11996_RS20545, CTATCC11996_RS20565, CTATCC11996_RS20535, CTATCC11996_RS21480, CTATCC11996_RS20700, CTATCC11996_RS06510, CTATCC11996_RS18390, CTATCC11996_RS20530, CTATCC11996_RS20570, CTATCC11996_RS06290, CTATCC11996_RS20690

Subsystem: Vitamin B12 metabolism